Sulfur cycle - Tuber melanosporum
KEGG pathway tml01320
Organism: Tuber melanosporum (Eukaryotes > Fungi > Ascomycetes > Pezizomycetes)
Derived from the reference map by orthology, which does not show that the pathway is active here.
Class: Pathway map

## Assimilatory sulfate reduction, sulfate => H2S (module M00176, complete in this genome)
1. Sulfate => Adenylyl sulfate. ATP + Sulfate <=> Diphosphate + Adenylyl sulfate (R00529, EC 2.7.7.4). Catalysed by sulfate adenylyltransferase: GSTUM_00002747001.
2. Adenylyl sulfate => 3'-Phosphoadenylyl sulfate. ATP + Adenylyl sulfate <=> ADP + 3'-Phosphoadenylyl sulfate (R00509, EC 2.7.1.25). Catalysed by adenylylsulfate kinase: GSTUM_00003745001.
3. 3'-Phosphoadenylyl sulfate => Sulfite. Thioredoxin + 3'-Phosphoadenylyl sulfate <=> Thioredoxin disulfide + Sulfite + Adenosine 3',5'-bisphosphate (R02021, EC 1.8.4.8). Catalysed by phosphoadenosine phosphosulfate reductase: GSTUM_00001561001, GSTUM_00002663001.
4. Sulfite => Hydrogen sulfide. Hydrogen sulfide + 3 NADP+ + 3 H2O <=> Sulfite + 3 NADPH + 3 H+ (R00858, EC 1.8.1.2). Catalysed by sulfite reductase (NADPH) flavoprotein alpha-component: GSTUM_00000610001; sulfite reductase (NADPH) hemoprotein beta-component: GSTUM_00010016001.

## Further reactions
  Hydrogen sulfide => L-Cysteine. O-Acetyl-L-serine + Hydrogen sulfide <=> L-Cysteine + Acetate (R00897, EC 2.5.1.47). Catalysed by cysteine synthase: GSTUM_00003830001, GSTUM_00008902001; O-acetylhomoserine/O-acetylserine sulfhydrylase: GSTUM_00009485001.

## Modules complete in this genome
  Assimilatory sulfate reduction, sulfate => H2S (M00176)
